Reactions with no subsystem in Saccharomyces cerevisiae S288C (part 69 of 154)
Subsystem of pcYeast (hongzhonglu/Unified_Yeast_GEMs_Database), a genome-scale metabolic model of Saccharomyces cerevisiae S288C. It holds 16594 reactions and 677 genes.

10129. biosynthesis of YGR157W Peptide (YGR157W_translation)
   3920 H2O + 2180 ATP + 1740 GTP + 6 Ala-tRNA(GCA) + 3 Ala-tRNA(GCC) + 7 Ala-tRNA(GCG) + 11 Ala-tRNA(GCU) + 17 Arg-tRNA(AGA) + 4 Arg-tRNA(CGU) + 20 Asn-tRNA(AAC) + 37 Asn-tRNA(AAU) + 6 Asp-tRNA(GAC) + 32 Asp-tRNA(GAU) + 19 Gln-tRNA(CAA) + 8 Gln-tRNA(CAG) + 32 Glu-tRNA(GAA) + 10 Glu-tRNA(GAG) + 7 Gly-tRNA(GGC) + 3 Gly-tRNA(GGG) + 27 Gly-tRNA(GGU) + 3 His-tRNA(CAC) + 15 His-tRNA(CAU) + 11 Ile-tRNA(AUA) + 16 Ile-tRNA(AUC) + 42 Ile-tRNA(AUU) + 10 Leu-tRNA(CUA) + Leu-tRNA(CUC) + 10 Leu-tRNA(CUG) + 15 Leu-tRNA(CUU) + 22 Leu-tRNA(UUA) + 36 Leu-tRNA(UUG) + 34 Lys-tRNA(AAA) + 19 Lys-tRNA(AAG) + Met1-tRNA(AUG1) + 16 Met2-tRNA(AUG) + 18 Phe-tRNA(UUC) + 42 Phe-tRNA(UUU) + 13 Pro-tRNA(CCA) + 2 Pro-tRNA(CCC) + 7 Pro-tRNA(CCU) + 7 Ser-tRNA(AGC) + 14 Ser-tRNA(UCA) + 10 Ser-tRNA(UCC) + 7 Ser-tRNA(UCG) + 21 Ser-tRNA(UCU) + 23 Thr-tRNA(ACA) + 8 Thr-tRNA(ACC) + 18 Thr-tRNA(ACU) + 22 Trp-tRNA(UGG) + 18 Tyr-tRNA(UAC) + 32 Tyr-tRNA(UAU) + 13 Val-tRNA(GUA) + 14 Val-tRNA(GUC) + 8 Val-tRNA(GUG) + 25 Val-tRNA(GUU) + 8 Arg-tRNA(AGG) + 3 Arg-tRNA(CGC) + Cys-tRNA(UGC) + 7 Cys-tRNA(UGU) + 9 Gly-tRNA(GGA) + Pro-tRNA(CCG) + 8 Ser-tRNA(AGU) + 9 Thr-tRNA(ACG) + Arg-tRNA(CGA) => 3920 H+ + 3920 phosphate + 2180 ADP + 1740 GDP + 34 tRNA(AAA) + 20 tRNA(AAC) + 19 tRNA(AAG) + 37 tRNA(AAU) + 23 tRNA(ACA) + 8 tRNA(ACC) + 18 tRNA(ACU) + 17 tRNA(AGA) + 7 tRNA(AGC) + 11 tRNA(AUA) + 16 tRNA(AUC) + 16 tRNA(AUG) + tRNA(AUG1) + 42 tRNA(AUU) + 19 tRNA(CAA) + 3 tRNA(CAC) + 8 tRNA(CAG) + 15 tRNA(CAU) + 13 tRNA(CCA) + 2 tRNA(CCC) + 7 tRNA(CCU) + 4 tRNA(CGU) + 10 tRNA(CUA) + tRNA(CUC) + 10 tRNA(CUG) + 15 tRNA(CUU) + 32 tRNA(GAA) + 6 tRNA(GAC) + 10 tRNA(GAG) + 32 tRNA(GAU) + 6 tRNA(GCA) + 3 tRNA(GCC) + 7 tRNA(GCG) + 11 tRNA(GCU) + 7 tRNA(GGC) + 3 tRNA(GGG) + 27 tRNA(GGU) + 13 tRNA(GUA) + 14 tRNA(GUC) + 8 tRNA(GUG) + 25 tRNA(GUU) + 18 tRNA(UAC) + 32 tRNA(UAU) + 14 tRNA(UCA) + 10 tRNA(UCC) + 7 tRNA(UCG) + 21 tRNA(UCU) + 22 tRNA(UGG) + 22 tRNA(UUA) + 18 tRNA(UUC) + 36 tRNA(UUG) + 42 tRNA(UUU) + 9 tRNA(ACG) + 8 tRNA(AGG) + 8 tRNA(AGU) + tRNA(CCG) + 3 tRNA(CGC) + 9 tRNA(GGA) + tRNA(UGC) + 7 tRNA(UGU) + tRNA(CGA) + YGR157W_peptide  (cytoplasm)
   Genes: Ribosome

10130. biosynthesis of YGR170W Peptide (YGR170W_translation)
   4628 H2O + 2350 ATP + 2278 GTP + 17 Ala-tRNA(GCA) + 14 Ala-tRNA(GCC) + 2 Ala-tRNA(GCG) + 19 Ala-tRNA(GCU) + 28 Arg-tRNA(AGA) + 7 Arg-tRNA(CGU) + 21 Asn-tRNA(AAC) + 57 Asn-tRNA(AAU) + 24 Asp-tRNA(GAC) + 44 Asp-tRNA(GAU) + 21 Gln-tRNA(CAA) + 8 Gln-tRNA(CAG) + 59 Glu-tRNA(GAA) + 20 Glu-tRNA(GAG) + 9 Gly-tRNA(GGC) + 10 Gly-tRNA(GGG) + 13 Gly-tRNA(GGU) + 12 His-tRNA(CAC) + 16 His-tRNA(CAU) + 30 Ile-tRNA(AUA) + 17 Ile-tRNA(AUC) + 35 Ile-tRNA(AUU) + 21 Leu-tRNA(CUA) + 7 Leu-tRNA(CUC) + 10 Leu-tRNA(CUG) + 7 Leu-tRNA(CUU) + 21 Leu-tRNA(UUA) + 21 Leu-tRNA(UUG) + 57 Lys-tRNA(AAA) + 30 Lys-tRNA(AAG) + Met1-tRNA(AUG1) + 20 Met2-tRNA(AUG) + 17 Phe-tRNA(UUC) + 43 Phe-tRNA(UUU) + 22 Pro-tRNA(CCA) + 6 Pro-tRNA(CCC) + 13 Pro-tRNA(CCU) + 14 Ser-tRNA(AGC) + 35 Ser-tRNA(UCA) + 10 Ser-tRNA(UCC) + 11 Ser-tRNA(UCG) + 30 Ser-tRNA(UCU) + 25 Thr-tRNA(ACA) + 10 Thr-tRNA(ACC) + 22 Thr-tRNA(ACU) + 13 Trp-tRNA(UGG) + 12 Tyr-tRNA(UAC) + 24 Tyr-tRNA(UAU) + 15 Val-tRNA(GUA) + 7 Val-tRNA(GUC) + 10 Val-tRNA(GUG) + 24 Val-tRNA(GUU) + 13 Arg-tRNA(AGG) + 4 Arg-tRNA(CGC) + 7 Arg-tRNA(CGG) + 8 Cys-tRNA(UGC) + 7 Cys-tRNA(UGU) + 15 Gly-tRNA(GGA) + 9 Pro-tRNA(CCG) + 19 Ser-tRNA(AGU) + 11 Thr-tRNA(ACG) + 4 Arg-tRNA(CGA) => 4628 H+ + 4628 phosphate + 2350 ADP + 2278 GDP + 57 tRNA(AAA) + 21 tRNA(AAC) + 30 tRNA(AAG) + 57 tRNA(AAU) + 25 tRNA(ACA) + 10 tRNA(ACC) + 22 tRNA(ACU) + 28 tRNA(AGA) + 14 tRNA(AGC) + 30 tRNA(AUA) + 17 tRNA(AUC) + 20 tRNA(AUG) + tRNA(AUG1) + 35 tRNA(AUU) + 21 tRNA(CAA) + 12 tRNA(CAC) + 8 tRNA(CAG) + 16 tRNA(CAU) + 22 tRNA(CCA) + 6 tRNA(CCC) + 13 tRNA(CCU) + 7 tRNA(CGU) + 21 tRNA(CUA) + 7 tRNA(CUC) + 10 tRNA(CUG) + 7 tRNA(CUU) + 59 tRNA(GAA) + 24 tRNA(GAC) + 20 tRNA(GAG) + 44 tRNA(GAU) + 17 tRNA(GCA) + 14 tRNA(GCC) + 2 tRNA(GCG) + 19 tRNA(GCU) + 9 tRNA(GGC) + 10 tRNA(GGG) + 13 tRNA(GGU) + 15 tRNA(GUA) + 7 tRNA(GUC) + 10 tRNA(GUG) + 24 tRNA(GUU) + 12 tRNA(UAC) + 24 tRNA(UAU) + 35 tRNA(UCA) + 10 tRNA(UCC) + 11 tRNA(UCG) + 30 tRNA(UCU) + 13 tRNA(UGG) + 21 tRNA(UUA) + 17 tRNA(UUC) + 21 tRNA(UUG) + 43 tRNA(UUU) + 11 tRNA(ACG) + 13 tRNA(AGG) + 19 tRNA(AGU) + 9 tRNA(CCG) + 4 tRNA(CGC) + 7 tRNA(CGG) + 15 tRNA(GGA) + 8 tRNA(UGC) + 7 tRNA(UGU) + 4 tRNA(CGA) + YGR170W_peptide  (cytoplasm)
   Genes: Ribosome

10131. biosynthesis of YGR171C Peptide (YGR171C_translation)
   2331 H2O + 1179 ATP + 1152 GTP + 3 Ala-tRNA(GCA) + 5 Ala-tRNA(GCC) + 2 Ala-tRNA(GCG) + 9 Ala-tRNA(GCU) + 12 Arg-tRNA(AGA) + 4 Arg-tRNA(CGU) + 10 Asn-tRNA(AAC) + 24 Asn-tRNA(AAU) + 11 Asp-tRNA(GAC) + 20 Asp-tRNA(GAU) + 20 Gln-tRNA(CAA) + 6 Gln-tRNA(CAG) + 24 Glu-tRNA(GAA) + 11 Glu-tRNA(GAG) + 11 Gly-tRNA(GGC) + Gly-tRNA(GGG) + 9 Gly-tRNA(GGU) + 5 His-tRNA(CAC) + 10 His-tRNA(CAU) + 16 Ile-tRNA(AUA) + 6 Ile-tRNA(AUC) + 22 Ile-tRNA(AUU) + 8 Leu-tRNA(CUA) + 6 Leu-tRNA(CUC) + 8 Leu-tRNA(CUG) + 4 Leu-tRNA(CUU) + 15 Leu-tRNA(UUA) + 13 Leu-tRNA(UUG) + 35 Lys-tRNA(AAA) + 13 Lys-tRNA(AAG) + Met1-tRNA(AUG1) + 8 Met2-tRNA(AUG) + 14 Phe-tRNA(UUC) + 15 Phe-tRNA(UUU) + 11 Pro-tRNA(CCA) + 3 Pro-tRNA(CCC) + 9 Pro-tRNA(CCU) + 4 Ser-tRNA(AGC) + 8 Ser-tRNA(UCA) + 16 Ser-tRNA(UCC) + 4 Ser-tRNA(UCG) + 9 Ser-tRNA(UCU) + 8 Thr-tRNA(ACA) + 4 Thr-tRNA(ACC) + 6 Thr-tRNA(ACU) + 11 Trp-tRNA(UGG) + 9 Tyr-tRNA(UAC) + 16 Tyr-tRNA(UAU) + 8 Val-tRNA(GUA) + 3 Val-tRNA(GUC) + 6 Val-tRNA(GUG) + 15 Val-tRNA(GUU) + 7 Arg-tRNA(AGG) + 2 Cys-tRNA(UGC) + 6 Cys-tRNA(UGU) + 7 Gly-tRNA(GGA) + 5 Pro-tRNA(CCG) + 7 Ser-tRNA(AGU) + 5 Thr-tRNA(ACG) + 5 Arg-tRNA(CGA) => 2331 H+ + 2331 phosphate + 1179 ADP + 1152 GDP + 35 tRNA(AAA) + 10 tRNA(AAC) + 13 tRNA(AAG) + 24 tRNA(AAU) + 8 tRNA(ACA) + 4 tRNA(ACC) + 6 tRNA(ACU) + 12 tRNA(AGA) + 4 tRNA(AGC) + 16 tRNA(AUA) + 6 tRNA(AUC) + 8 tRNA(AUG) + tRNA(AUG1) + 22 tRNA(AUU) + 20 tRNA(CAA) + 5 tRNA(CAC) + 6 tRNA(CAG) + 10 tRNA(CAU) + 11 tRNA(CCA) + 3 tRNA(CCC) + 9 tRNA(CCU) + 4 tRNA(CGU) + 8 tRNA(CUA) + 6 tRNA(CUC) + 8 tRNA(CUG) + 4 tRNA(CUU) + 24 tRNA(GAA) + 11 tRNA(GAC) + 11 tRNA(GAG) + 20 tRNA(GAU) + 3 tRNA(GCA) + 5 tRNA(GCC) + 2 tRNA(GCG) + 9 tRNA(GCU) + 11 tRNA(GGC) + tRNA(GGG) + 9 tRNA(GGU) + 8 tRNA(GUA) + 3 tRNA(GUC) + 6 tRNA(GUG) + 15 tRNA(GUU) + 9 tRNA(UAC) + 16 tRNA(UAU) + 8 tRNA(UCA) + 16 tRNA(UCC) + 4 tRNA(UCG) + 9 tRNA(UCU) + 11 tRNA(UGG) + 15 tRNA(UUA) + 14 tRNA(UUC) + 13 tRNA(UUG) + 15 tRNA(UUU) + 5 tRNA(ACG) + 7 tRNA(AGG) + 7 tRNA(AGU) + 5 tRNA(CCG) + 7 tRNA(GGA) + 2 tRNA(UGC) + 6 tRNA(UGU) + 5 tRNA(CGA) + YGR171C_peptide  (cytoplasm)
   Genes: Ribosome

10132. biosynthesis of YGR175C Peptide (YGR175C_translation)
   2124 H2O + 1130 ATP + 994 GTP + 5 Ala-tRNA(GCA) + 5 Ala-tRNA(GCC) + Ala-tRNA(GCG) + 20 Ala-tRNA(GCU) + 16 Arg-tRNA(AGA) + 6 Arg-tRNA(CGU) + 16 Asn-tRNA(AAC) + 7 Asn-tRNA(AAU) + 15 Asp-tRNA(GAC) + 19 Asp-tRNA(GAU) + 12 Gln-tRNA(CAA) + 23 Glu-tRNA(GAA) + 4 Glu-tRNA(GAG) + 4 Gly-tRNA(GGC) + 35 Gly-tRNA(GGU) + 5 His-tRNA(CAC) + 6 His-tRNA(CAU) + 2 Ile-tRNA(AUA) + 15 Ile-tRNA(AUC) + 20 Ile-tRNA(AUU) + 5 Leu-tRNA(CUA) + 2 Leu-tRNA(CUG) + 3 Leu-tRNA(CUU) + 4 Leu-tRNA(UUA) + 32 Leu-tRNA(UUG) + 10 Lys-tRNA(AAA) + 21 Lys-tRNA(AAG) + Met1-tRNA(AUG1) + 14 Met2-tRNA(AUG) + 15 Phe-tRNA(UUC) + 11 Phe-tRNA(UUU) + 17 Pro-tRNA(CCA) + Pro-tRNA(CCC) + 10 Pro-tRNA(CCU) + 4 Ser-tRNA(AGC) + 3 Ser-tRNA(UCA) + 2 Ser-tRNA(UCC) + Ser-tRNA(UCG) + 7 Ser-tRNA(UCU) + 4 Thr-tRNA(ACA) + 6 Thr-tRNA(ACC) + 8 Thr-tRNA(ACU) + 2 Trp-tRNA(UGG) + 11 Tyr-tRNA(UAC) + 4 Tyr-tRNA(UAU) + 2 Val-tRNA(GUA) + 15 Val-tRNA(GUC) + 3 Val-tRNA(GUG) + 26 Val-tRNA(GUU) + 2 Arg-tRNA(AGG) + 7 Cys-tRNA(UGU) + Gly-tRNA(GGA) + 6 Ser-tRNA(AGU) => 2124 H+ + 2124 phosphate + 1130 ADP + 994 GDP + 10 tRNA(AAA) + 16 tRNA(AAC) + 21 tRNA(AAG) + 7 tRNA(AAU) + 4 tRNA(ACA) + 6 tRNA(ACC) + 8 tRNA(ACU) + 16 tRNA(AGA) + 4 tRNA(AGC) + 2 tRNA(AUA) + 15 tRNA(AUC) + 14 tRNA(AUG) + tRNA(AUG1) + 20 tRNA(AUU) + 12 tRNA(CAA) + 5 tRNA(CAC) + 6 tRNA(CAU) + 17 tRNA(CCA) + tRNA(CCC) + 10 tRNA(CCU) + 6 tRNA(CGU) + 5 tRNA(CUA) + 2 tRNA(CUG) + 3 tRNA(CUU) + 23 tRNA(GAA) + 15 tRNA(GAC) + 4 tRNA(GAG) + 19 tRNA(GAU) + 5 tRNA(GCA) + 5 tRNA(GCC) + tRNA(GCG) + 20 tRNA(GCU) + 4 tRNA(GGC) + 35 tRNA(GGU) + 2 tRNA(GUA) + 15 tRNA(GUC) + 3 tRNA(GUG) + 26 tRNA(GUU) + 11 tRNA(UAC) + 4 tRNA(UAU) + 3 tRNA(UCA) + 2 tRNA(UCC) + tRNA(UCG) + 7 tRNA(UCU) + 2 tRNA(UGG) + 4 tRNA(UUA) + 15 tRNA(UUC) + 32 tRNA(UUG) + 11 tRNA(UUU) + 2 tRNA(AGG) + 6 tRNA(AGU) + tRNA(GGA) + 7 tRNA(UGU) + YGR175C_peptide  (cytoplasm)
   Genes: Ribosome

10133. biosynthesis of YGR177C Peptide (YGR177C_translation)
   2227 H2O + 1155 ATP + 1072 GTP + 5 Ala-tRNA(GCA) + 4 Ala-tRNA(GCC) + 6 Ala-tRNA(GCG) + 7 Ala-tRNA(GCU) + 11 Arg-tRNA(AGA) + 4 Arg-tRNA(CGU) + 12 Asn-tRNA(AAC) + 18 Asn-tRNA(AAU) + 14 Asp-tRNA(GAC) + 22 Asp-tRNA(GAU) + 12 Gln-tRNA(CAA) + 7 Gln-tRNA(CAG) + 29 Glu-tRNA(GAA) + 6 Glu-tRNA(GAG) + 10 Gly-tRNA(GGC) + 5 Gly-tRNA(GGG) + 10 Gly-tRNA(GGU) + 5 His-tRNA(CAC) + 11 His-tRNA(CAU) + 5 Ile-tRNA(AUA) + 16 Ile-tRNA(AUC) + 14 Ile-tRNA(AUU) + 7 Leu-tRNA(CUA) + 3 Leu-tRNA(CUC) + 5 Leu-tRNA(CUG) + 14 Leu-tRNA(CUU) + 10 Leu-tRNA(UUA) + 15 Leu-tRNA(UUG) + 19 Lys-tRNA(AAA) + 14 Lys-tRNA(AAG) + Met1-tRNA(AUG1) + 8 Met2-tRNA(AUG) + 18 Phe-tRNA(UUC) + 16 Phe-tRNA(UUU) + 8 Pro-tRNA(CCA) + 4 Pro-tRNA(CCC) + 6 Pro-tRNA(CCU) + 7 Ser-tRNA(AGC) + 4 Ser-tRNA(UCA) + 5 Ser-tRNA(UCC) + 8 Ser-tRNA(UCG) + 9 Ser-tRNA(UCU) + 8 Thr-tRNA(ACA) + 6 Thr-tRNA(ACC) + 9 Thr-tRNA(ACU) + 4 Trp-tRNA(UGG) + 21 Tyr-tRNA(UAC) + 12 Tyr-tRNA(UAU) + 4 Val-tRNA(GUA) + 9 Val-tRNA(GUC) + 4 Val-tRNA(GUG) + 10 Val-tRNA(GUU) + 4 Arg-tRNA(AGG) + Arg-tRNA(CGC) + 2 Arg-tRNA(CGG) + 5 Cys-tRNA(UGC) + 3 Cys-tRNA(UGU) + 4 Gly-tRNA(GGA) + 3 Pro-tRNA(CCG) + 8 Ser-tRNA(AGU) + 3 Thr-tRNA(ACG) + Arg-tRNA(CGA) => 2227 H+ + 2227 phosphate + 1155 ADP + 1072 GDP + 19 tRNA(AAA) + 12 tRNA(AAC) + 14 tRNA(AAG) + 18 tRNA(AAU) + 8 tRNA(ACA) + 6 tRNA(ACC) + 9 tRNA(ACU) + 11 tRNA(AGA) + 7 tRNA(AGC) + 5 tRNA(AUA) + 16 tRNA(AUC) + 8 tRNA(AUG) + tRNA(AUG1) + 14 tRNA(AUU) + 12 tRNA(CAA) + 5 tRNA(CAC) + 7 tRNA(CAG) + 11 tRNA(CAU) + 8 tRNA(CCA) + 4 tRNA(CCC) + 6 tRNA(CCU) + 4 tRNA(CGU) + 7 tRNA(CUA) + 3 tRNA(CUC) + 5 tRNA(CUG) + 14 tRNA(CUU) + 29 tRNA(GAA) + 14 tRNA(GAC) + 6 tRNA(GAG) + 22 tRNA(GAU) + 5 tRNA(GCA) + 4 tRNA(GCC) + 6 tRNA(GCG) + 7 tRNA(GCU) + 10 tRNA(GGC) + 5 tRNA(GGG) + 10 tRNA(GGU) + 4 tRNA(GUA) + 9 tRNA(GUC) + 4 tRNA(GUG) + 10 tRNA(GUU) + 21 tRNA(UAC) + 12 tRNA(UAU) + 4 tRNA(UCA) + 5 tRNA(UCC) + 8 tRNA(UCG) + 9 tRNA(UCU) + 4 tRNA(UGG) + 10 tRNA(UUA) + 18 tRNA(UUC) + 15 tRNA(UUG) + 16 tRNA(UUU) + 3 tRNA(ACG) + 4 tRNA(AGG) + 8 tRNA(AGU) + 3 tRNA(CCG) + tRNA(CGC) + 2 tRNA(CGG) + 4 tRNA(GGA) + 5 tRNA(UGC) + 3 tRNA(UGU) + tRNA(CGA) + YGR177C_peptide  (cytoplasm)
   Genes: Ribosome

10134. YGR177C folding (YGR177C_folding_cytoplasm)
   YGR177C_peptide => YGR177C_folding  (cytoplasm)

10135. YGR177C Misfolding (YGR177C_misfolding_cytoplasm)
   YGR177C_folding => YGR177C_misfolding  (cytoplasm)

10136. YGR177C refolding (YGR177C_refolding_cytoplasm)
   YGR177C_misfolding => YGR177C_folding  (cytoplasm)

10137. YGR177C complex formation from its foldings (YGR177C_complex_formation_cytoplasm)
   YGR177C_folding => YGR177C_complex  (cytoplasm)

10138. YGR177C complex degradation_cytoplasm (YGR177C_complex_degradation_cytoplasm)
   YGR177C_complex => YGR177C_subunit  (cytoplasm)

10139. degradation of YGR177C Peptide (YGR177C_subunit_degradation)
   695 H2O + 695 ATP + YGR177C_subunit => 695 H+ + 695 phosphate + 35 L-glutamate + 9 L-methionine + 22 L-alanine + 19 L-glutamine + 695 ADP + 36 L-aspartate + 29 L-glycine + 23 L-arginine + 30 L-asparagine + 41 L-serine + 8 L-cysteine + 16 L-histidine + 35 L-isoleucine + 21 L-proline + 26 L-threonine + 4 L-tryptophan + 33 L-tyrosine + 54 L-leucine + 33 L-lysine + 34 L-phenylalanine + 27 L-valine  (cytoplasm)
   Genes: Proteasome

10140. YGR177C Misfolding degradation (YGR177C_degradation_misfolding_cytoplasm)
   YGR177C_misfolding => YGR177C_subunit  (cytoplasm)

10141. biosynthesis of YGR180C Peptide (YGR180C_translation)
   1723 H2O + 1031 ATP + 692 GTP + 4 Ala-tRNA(GCA) + 11 Ala-tRNA(GCC) + Ala-tRNA(GCG) + 14 Ala-tRNA(GCU) + 7 Arg-tRNA(AGA) + 2 Arg-tRNA(CGU) + 19 Asn-tRNA(AAC) + Asn-tRNA(AAU) + 12 Asp-tRNA(GAC) + 10 Asp-tRNA(GAU) + 8 Gln-tRNA(CAA) + 2 Gln-tRNA(CAG) + 31 Glu-tRNA(GAA) + 2 Glu-tRNA(GAG) + Gly-tRNA(GGG) + 11 Gly-tRNA(GGU) + 2 His-tRNA(CAC) + 4 His-tRNA(CAU) + Ile-tRNA(AUA) + 12 Ile-tRNA(AUC) + 11 Ile-tRNA(AUU) + 4 Leu-tRNA(CUA) + 2 Leu-tRNA(CUU) + 3 Leu-tRNA(UUA) + 15 Leu-tRNA(UUG) + 8 Lys-tRNA(AAA) + 25 Lys-tRNA(AAG) + Met1-tRNA(AUG1) + 13 Met2-tRNA(AUG) + 18 Phe-tRNA(UUC) + 9 Phe-tRNA(UUU) + 5 Pro-tRNA(CCA) + Pro-tRNA(CCC) + 5 Pro-tRNA(CCU) + 3 Ser-tRNA(AGC) + 2 Ser-tRNA(UCA) + 6 Ser-tRNA(UCC) + 8 Ser-tRNA(UCU) + 8 Thr-tRNA(ACC) + 6 Thr-tRNA(ACU) + 4 Trp-tRNA(UGG) + 14 Tyr-tRNA(UAC) + 2 Tyr-tRNA(UAU) + 2 Val-tRNA(GUA) + 5 Val-tRNA(GUC) + 2 Val-tRNA(GUG) + 4 Val-tRNA(GUU) + Cys-tRNA(UGC) + Cys-tRNA(UGU) + 2 Ser-tRNA(AGU) => 1723 H+ + 1723 phosphate + 1031 ADP + 692 GDP + 8 tRNA(AAA) + 19 tRNA(AAC) + 25 tRNA(AAG) + tRNA(AAU) + 8 tRNA(ACC) + 6 tRNA(ACU) + 7 tRNA(AGA) + 3 tRNA(AGC) + tRNA(AUA) + 12 tRNA(AUC) + 13 tRNA(AUG) + tRNA(AUG1) + 11 tRNA(AUU) + 8 tRNA(CAA) + 2 tRNA(CAC) + 2 tRNA(CAG) + 4 tRNA(CAU) + 5 tRNA(CCA) + tRNA(CCC) + 5 tRNA(CCU) + 2 tRNA(CGU) + 4 tRNA(CUA) + 2 tRNA(CUU) + 31 tRNA(GAA) + 12 tRNA(GAC) + 2 tRNA(GAG) + 10 tRNA(GAU) + 4 tRNA(GCA) + 11 tRNA(GCC) + tRNA(GCG) + 14 tRNA(GCU) + tRNA(GGG) + 11 tRNA(GGU) + 2 tRNA(GUA) + 5 tRNA(GUC) + 2 tRNA(GUG) + 4 tRNA(GUU) + 14 tRNA(UAC) + 2 tRNA(UAU) + 2 tRNA(UCA) + 6 tRNA(UCC) + 8 tRNA(UCU) + 4 tRNA(UGG) + 3 tRNA(UUA) + 18 tRNA(UUC) + 15 tRNA(UUG) + 9 tRNA(UUU) + 2 tRNA(AGU) + tRNA(UGC) + tRNA(UGU) + YGR180C_peptide  (cytoplasm)
   Genes: Ribosome

10142. YGR180C folding (YGR180C_folding_cytoplasm)
   YGR180C_peptide => YGR180C_folding  (cytoplasm)

10143. YGR180C Misfolding (YGR180C_misfolding_cytoplasm)
   YGR180C_folding => YGR180C_misfolding  (cytoplasm)

10144. YGR180C refolding (YGR180C_refolding_cytoplasm)
   YGR180C_misfolding => YGR180C_folding  (cytoplasm)

10145. YGR180C complex formation from its foldings (YGR180C_complex_formation_cytoplasm)
   2 YGR180C_folding => YGR180C_complex  (cytoplasm)

10146. YGR180C complex degradation_cytoplasm (YGR180C_complex_degradation_cytoplasm)
   YGR180C_complex => 2 YGR180C_subunit  (cytoplasm)

10147. degradation of YGR180C Peptide (YGR180C_subunit_degradation)
   448 H2O + 448 ATP + YGR180C_subunit => 448 H+ + 448 phosphate + 33 L-glutamate + 14 L-methionine + 30 L-alanine + 10 L-glutamine + 448 ADP + 22 L-aspartate + 12 L-glycine + 9 L-arginine + 20 L-asparagine + 21 L-serine + 2 L-cysteine + 6 L-histidine + 24 L-isoleucine + 11 L-proline + 14 L-threonine + 4 L-tryptophan + 16 L-tyrosine + 24 L-leucine + 33 L-lysine + 27 L-phenylalanine + 13 L-valine  (cytoplasm)
   Genes: Proteasome

10148. YGR180C Misfolding degradation (YGR180C_degradation_misfolding_cytoplasm)
   YGR180C_misfolding => YGR180C_subunit  (cytoplasm)

10149. biosynthesis of YGR183C Peptide (YGR183C_translation)
   361 H2O + 227 ATP + 134 GTP + 2 Ala-tRNA(GCA) + Ala-tRNA(GCC) + 4 Ala-tRNA(GCU) + 2 Asn-tRNA(AAC) + Asn-tRNA(AAU) + 2 Asp-tRNA(GAC) + 5 Asp-tRNA(GAU) + Gln-tRNA(CAA) + 2 Glu-tRNA(GAG) + Gly-tRNA(GGC) + 2 Gly-tRNA(GGU) + His-tRNA(CAC) + Ile-tRNA(AUA) + Ile-tRNA(AUC) + Ile-tRNA(AUU) + Leu-tRNA(CUA) + Leu-tRNA(UUA) + 5 Lys-tRNA(AAA) + Lys-tRNA(AAG) + Met1-tRNA(AUG1) + 2 Phe-tRNA(UUC) + 6 Phe-tRNA(UUU) + 3 Ser-tRNA(UCA) + Ser-tRNA(UCU) + Thr-tRNA(ACC) + 4 Thr-tRNA(ACU) + 2 Trp-tRNA(UGG) + Tyr-tRNA(UAC) + Tyr-tRNA(UAU) + Val-tRNA(GUA) + Val-tRNA(GUC) + 3 Val-tRNA(GUU) + 2 Gly-tRNA(GGA) + 2 Arg-tRNA(CGA) => 361 H+ + 361 phosphate + 227 ADP + 134 GDP + 5 tRNA(AAA) + 2 tRNA(AAC) + tRNA(AAG) + tRNA(AAU) + tRNA(ACC) + 4 tRNA(ACU) + tRNA(AUA) + tRNA(AUC) + tRNA(AUG1) + tRNA(AUU) + tRNA(CAA) + tRNA(CAC) + tRNA(CUA) + 2 tRNA(GAC) + 2 tRNA(GAG) + 5 tRNA(GAU) + 2 tRNA(GCA) + tRNA(GCC) + 4 tRNA(GCU) + tRNA(GGC) + 2 tRNA(GGU) + tRNA(GUA) + tRNA(GUC) + 3 tRNA(GUU) + tRNA(UAC) + tRNA(UAU) + 3 tRNA(UCA) + tRNA(UCU) + 2 tRNA(UGG) + tRNA(UUA) + 2 tRNA(UUC) + 6 tRNA(UUU) + 2 tRNA(GGA) + 2 tRNA(CGA) + YGR183C_peptide  (cytoplasm)
   Genes: Ribosome

10150. biosynthesis of YGR185C Peptide (YGR185C_translation)
   1619 H2O + 829 ATP + 790 GTP + 6 Ala-tRNA(GCA) + 9 Ala-tRNA(GCC) + 5 Ala-tRNA(GCG) + 11 Ala-tRNA(GCU) + 8 Arg-tRNA(AGA) + 12 Asn-tRNA(AAC) + 9 Asn-tRNA(AAU) + 8 Asp-tRNA(GAC) + 10 Asp-tRNA(GAU) + 15 Gln-tRNA(CAA) + 2 Gln-tRNA(CAG) + 23 Glu-tRNA(GAA) + 7 Glu-tRNA(GAG) + 4 Gly-tRNA(GGC) + Gly-tRNA(GGG) + 17 Gly-tRNA(GGU) + 2 His-tRNA(CAC) + 3 His-tRNA(CAU) + 12 Ile-tRNA(AUC) + 9 Ile-tRNA(AUU) + 5 Leu-tRNA(CUA) + 2 Leu-tRNA(CUC) + Leu-tRNA(CUG) + 4 Leu-tRNA(CUU) + 10 Leu-tRNA(UUA) + 19 Leu-tRNA(UUG) + 21 Lys-tRNA(AAA) + 21 Lys-tRNA(AAG) + Met1-tRNA(AUG1) + 8 Met2-tRNA(AUG) + 8 Phe-tRNA(UUC) + 12 Phe-tRNA(UUU) + 17 Pro-tRNA(CCA) + 2 Pro-tRNA(CCC) + 6 Pro-tRNA(CCU) + 2 Ser-tRNA(AGC) + 3 Ser-tRNA(UCA) + 5 Ser-tRNA(UCC) + Ser-tRNA(UCG) + 5 Ser-tRNA(UCU) + 2 Thr-tRNA(ACA) + 8 Thr-tRNA(ACC) + 5 Thr-tRNA(ACU) + Trp-tRNA(UGG) + 6 Tyr-tRNA(UAC) + 7 Tyr-tRNA(UAU) + Val-tRNA(GUA) + 8 Val-tRNA(GUC) + 3 Val-tRNA(GUG) + 14 Val-tRNA(GUU) + 2 Arg-tRNA(AGG) + Cys-tRNA(UGC) + 3 Cys-tRNA(UGU) + Gly-tRNA(GGA) + Pro-tRNA(CCG) + 3 Ser-tRNA(AGU) + 2 Thr-tRNA(ACG) => 1619 H+ + 1619 phosphate + 829 ADP + 790 GDP + 21 tRNA(AAA) + 12 tRNA(AAC) + 21 tRNA(AAG) + 9 tRNA(AAU) + 2 tRNA(ACA) + 8 tRNA(ACC) + 5 tRNA(ACU) + 8 tRNA(AGA) + 2 tRNA(AGC) + 12 tRNA(AUC) + 8 tRNA(AUG) + tRNA(AUG1) + 9 tRNA(AUU) + 15 tRNA(CAA) + 2 tRNA(CAC) + 2 tRNA(CAG) + 3 tRNA(CAU) + 17 tRNA(CCA) + 2 tRNA(CCC) + 6 tRNA(CCU) + 5 tRNA(CUA) + 2 tRNA(CUC) + tRNA(CUG) + 4 tRNA(CUU) + 23 tRNA(GAA) + 8 tRNA(GAC) + 7 tRNA(GAG) + 10 tRNA(GAU) + 6 tRNA(GCA) + 9 tRNA(GCC) + 5 tRNA(GCG) + 11 tRNA(GCU) + 4 tRNA(GGC) + tRNA(GGG) + 17 tRNA(GGU) + tRNA(GUA) + 8 tRNA(GUC) + 3 tRNA(GUG) + 14 tRNA(GUU) + 6 tRNA(UAC) + 7 tRNA(UAU) + 3 tRNA(UCA) + 5 tRNA(UCC) + tRNA(UCG) + 5 tRNA(UCU) + tRNA(UGG) + 10 tRNA(UUA) + 8 tRNA(UUC) + 19 tRNA(UUG) + 12 tRNA(UUU) + 2 tRNA(ACG) + 2 tRNA(AGG) + 3 tRNA(AGU) + tRNA(CCG) + tRNA(GGA) + tRNA(UGC) + 3 tRNA(UGU) + YGR185C_peptide  (cytoplasm)
   Genes: Ribosome

10151. YGR185C folding (YGR185C_folding_cytoplasm)
   YGR185C_peptide => YGR185C_folding  (cytoplasm)

10152. YGR185C Misfolding (YGR185C_misfolding_cytoplasm)
   YGR185C_folding => YGR185C_misfolding  (cytoplasm)

10153. YGR185C refolding (YGR185C_refolding_cytoplasm)
   YGR185C_misfolding => YGR185C_folding  (cytoplasm)

10154. YGR185C complex formation from its foldings (YGR185C_complex_formation_cytoplasm)
   2 YGR185C_folding => YGR185C_complex  (cytoplasm)

10155. YGR185C complex degradation_cytoplasm (YGR185C_complex_degradation_cytoplasm)
   YGR185C_complex => 2 YGR185C_subunit  (cytoplasm)

10156. degradation of YGR185C Peptide (YGR185C_subunit_degradation)
   512 H2O + 512 ATP + YGR185C_subunit => 512 H+ + 512 phosphate + 30 L-glutamate + 9 L-methionine + 31 L-alanine + 17 L-glutamine + 512 ADP + 18 L-aspartate + 23 L-glycine + 10 L-arginine + 21 L-asparagine + 19 L-serine + 4 L-cysteine + 5 L-histidine + 21 L-isoleucine + 26 L-proline + 17 L-threonine + L-tryptophan + 13 L-tyrosine + 41 L-leucine + 42 L-lysine + 20 L-phenylalanine + 26 L-valine  (cytoplasm)
   Genes: Proteasome

10157. YGR185C Misfolding degradation (YGR185C_degradation_misfolding_cytoplasm)
   YGR185C_misfolding => YGR185C_subunit  (cytoplasm)

10158. biosynthesis of YGR191W Peptide (YGR191W_translation)
   2739 H2O + 1531 ATP + 1208 GTP + 17 Ala-tRNA(GCA) + 14 Ala-tRNA(GCC) + 20 Ala-tRNA(GCU) + 10 Arg-tRNA(AGA) + 5 Arg-tRNA(CGU) + 14 Asn-tRNA(AAC) + 13 Asn-tRNA(AAU) + 9 Asp-tRNA(GAC) + 14 Asp-tRNA(GAU) + 7 Gln-tRNA(CAA) + 2 Gln-tRNA(CAG) + 21 Glu-tRNA(GAA) + 6 Glu-tRNA(GAG) + 7 Gly-tRNA(GGC) + 5 Gly-tRNA(GGG) + 27 Gly-tRNA(GGU) + 2 His-tRNA(CAC) + 6 His-tRNA(CAU) + 5 Ile-tRNA(AUA) + 9 Ile-tRNA(AUC) + 29 Ile-tRNA(AUU) + 8 Leu-tRNA(CUA) + Leu-tRNA(CUC) + 8 Leu-tRNA(CUG) + 9 Leu-tRNA(CUU) + 23 Leu-tRNA(UUA) + 17 Leu-tRNA(UUG) + 18 Lys-tRNA(AAA) + 8 Lys-tRNA(AAG) + Met1-tRNA(AUG1) + 13 Met2-tRNA(AUG) + 11 Phe-tRNA(UUC) + 27 Phe-tRNA(UUU) + 11 Pro-tRNA(CCA) + 4 Pro-tRNA(CCC) + 6 Pro-tRNA(CCU) + 3 Ser-tRNA(AGC) + 12 Ser-tRNA(UCA) + 16 Ser-tRNA(UCC) + 3 Ser-tRNA(UCG) + 14 Ser-tRNA(UCU) + 9 Thr-tRNA(ACA) + 11 Thr-tRNA(ACC) + 19 Thr-tRNA(ACU) + 13 Trp-tRNA(UGG) + 6 Tyr-tRNA(UAC) + 9 Tyr-tRNA(UAU) + 5 Val-tRNA(GUA) + 6 Val-tRNA(GUC) + 10 Val-tRNA(GUG) + 23 Val-tRNA(GUU) + 6 Arg-tRNA(AGG) + 2 Arg-tRNA(CGC) + 2 Cys-tRNA(UGC) + 7 Cys-tRNA(UGU) + 6 Gly-tRNA(GGA) + 2 Pro-tRNA(CCG) + 10 Ser-tRNA(AGU) + Thr-tRNA(ACG) + Arg-tRNA(CGA) => 2739 H+ + 2739 phosphate + 1531 ADP + 1208 GDP + 18 tRNA(AAA) + 14 tRNA(AAC) + 8 tRNA(AAG) + 13 tRNA(AAU) + 9 tRNA(ACA) + 11 tRNA(ACC) + 19 tRNA(ACU) + 10 tRNA(AGA) + 3 tRNA(AGC) + 5 tRNA(AUA) + 9 tRNA(AUC) + 13 tRNA(AUG) + tRNA(AUG1) + 29 tRNA(AUU) + 7 tRNA(CAA) + 2 tRNA(CAC) + 2 tRNA(CAG) + 6 tRNA(CAU) + 11 tRNA(CCA) + 4 tRNA(CCC) + 6 tRNA(CCU) + 5 tRNA(CGU) + 8 tRNA(CUA) + tRNA(CUC) + 8 tRNA(CUG) + 9 tRNA(CUU) + 21 tRNA(GAA) + 9 tRNA(GAC) + 6 tRNA(GAG) + 14 tRNA(GAU) + 17 tRNA(GCA) + 14 tRNA(GCC) + 20 tRNA(GCU) + 7 tRNA(GGC) + 5 tRNA(GGG) + 27 tRNA(GGU) + 5 tRNA(GUA) + 6 tRNA(GUC) + 10 tRNA(GUG) + 23 tRNA(GUU) + 6 tRNA(UAC) + 9 tRNA(UAU) + 12 tRNA(UCA) + 16 tRNA(UCC) + 3 tRNA(UCG) + 14 tRNA(UCU) + 13 tRNA(UGG) + 23 tRNA(UUA) + 11 tRNA(UUC) + 17 tRNA(UUG) + 27 tRNA(UUU) + tRNA(ACG) + 6 tRNA(AGG) + 10 tRNA(AGU) + 2 tRNA(CCG) + 2 tRNA(CGC) + 6 tRNA(GGA) + 2 tRNA(UGC) + 7 tRNA(UGU) + tRNA(CGA) + YGR191W_peptide  (cytoplasm)
   Genes: Ribosome

10159. YGR191W folding (YGR191W_folding_cytoplasm)
   YGR191W_peptide => YGR191W_folding  (cytoplasm)

10160. YGR191W Misfolding (YGR191W_misfolding_cytoplasm)
   YGR191W_folding => YGR191W_misfolding  (cytoplasm)

10161. YGR191W refolding (YGR191W_refolding_cytoplasm)
   YGR191W_misfolding => YGR191W_folding  (cytoplasm)

10162. YGR191W complex formation from its foldings (YGR191W_complex_formation_cytoplasm)
   YGR191W_folding => YGR191W_complex  (cytoplasm)

10163. YGR191W complex degradation_cytoplasm (YGR191W_complex_degradation_cytoplasm)
   YGR191W_complex => YGR191W_subunit  (cytoplasm)

10164. degradation of YGR191W Peptide (YGR191W_subunit_degradation)
   783 H2O + 783 ATP + YGR191W_subunit => 783 H+ + 783 phosphate + 27 L-glutamate + 14 L-methionine + 51 L-alanine + 9 L-glutamine + 783 ADP + 23 L-aspartate + 45 L-glycine + 24 L-arginine + 27 L-asparagine + 58 L-serine + 9 L-cysteine + 8 L-histidine + 43 L-isoleucine + 23 L-proline + 40 L-threonine + 13 L-tryptophan + 15 L-tyrosine + 66 L-leucine + 26 L-lysine + 38 L-phenylalanine + 44 L-valine  (cytoplasm)
   Genes: Proteasome

10165. YGR191W Misfolding degradation (YGR191W_degradation_misfolding_cytoplasm)
   YGR191W_misfolding => YGR191W_subunit  (cytoplasm)

10166. biosynthesis of YGR192C Peptide (YGR192C_translation)
   1381 H2O + 715 ATP + 666 GTP + 6 Ala-tRNA(GCC) + 26 Ala-tRNA(GCU) + 11 Arg-tRNA(AGA) + 13 Asn-tRNA(AAC) + 18 Asp-tRNA(GAC) + 6 Asp-tRNA(GAU) + 5 Gln-tRNA(CAA) + 15 Glu-tRNA(GAA) + 26 Gly-tRNA(GGU) + 8 His-tRNA(CAC) + 11 Ile-tRNA(AUC) + 8 Ile-tRNA(AUU) + Leu-tRNA(UUA) + 20 Leu-tRNA(UUG) + Lys-tRNA(AAA) + 25 Lys-tRNA(AAG) + Met1-tRNA(AUG1) + 6 Met2-tRNA(AUG) + 10 Phe-tRNA(UUC) + 12 Pro-tRNA(CCA) + 15 Ser-tRNA(UCC) + 11 Ser-tRNA(UCU) + 13 Thr-tRNA(ACC) + 11 Thr-tRNA(ACU) + 3 Trp-tRNA(UGG) + 11 Tyr-tRNA(UAC) + 15 Val-tRNA(GUC) + 22 Val-tRNA(GUU) + 2 Cys-tRNA(UGU) => 1381 H+ + 1381 phosphate + 715 ADP + 666 GDP + tRNA(AAA) + 13 tRNA(AAC) + 25 tRNA(AAG) + 13 tRNA(ACC) + 11 tRNA(ACU) + 11 tRNA(AGA) + 11 tRNA(AUC) + 6 tRNA(AUG) + tRNA(AUG1) + 8 tRNA(AUU) + 5 tRNA(CAA) + 8 tRNA(CAC) + 12 tRNA(CCA) + 15 tRNA(GAA) + 18 tRNA(GAC) + 6 tRNA(GAU) + 6 tRNA(GCC) + 26 tRNA(GCU) + 26 tRNA(GGU) + 15 tRNA(GUC) + 22 tRNA(GUU) + 11 tRNA(UAC) + 15 tRNA(UCC) + 11 tRNA(UCU) + 3 tRNA(UGG) + tRNA(UUA) + 10 tRNA(UUC) + 20 tRNA(UUG) + 2 tRNA(UGU) + YGR192C_peptide  (cytoplasm)
   Genes: Ribosome

10167. YGR192C folding (YGR192C_folding_cytoplasm)
   YGR192C_peptide => YGR192C_folding  (cytoplasm)

10168. YGR192C Misfolding (YGR192C_misfolding_cytoplasm)
   YGR192C_folding => YGR192C_misfolding  (cytoplasm)

10169. YGR192C refolding (YGR192C_refolding_cytoplasm)
   YGR192C_misfolding => YGR192C_folding  (cytoplasm)

10170. YGR192C complex formation from its foldings (YGR192C_complex_formation_cytoplasm)
   4 YGR192C_folding => YGR192C_complex  (cytoplasm)

10171. YGR192C complex degradation_cytoplasm (YGR192C_complex_degradation_cytoplasm)
   YGR192C_complex => 4 YGR192C_subunit  (cytoplasm)

10172. degradation of YGR192C Peptide (YGR192C_subunit_degradation)
   431 H2O + 431 ATP + YGR192C_subunit => 431 H+ + 431 phosphate + 15 L-glutamate + 7 L-methionine + 32 L-alanine + 5 L-glutamine + 431 ADP + 24 L-aspartate + 26 L-glycine + 11 L-arginine + 13 L-asparagine + 26 L-serine + 2 L-cysteine + 8 L-histidine + 19 L-isoleucine + 12 L-proline + 24 L-threonine + 3 L-tryptophan + 11 L-tyrosine + 21 L-leucine + 26 L-lysine + 10 L-phenylalanine + 37 L-valine  (cytoplasm)
   Genes: Proteasome

10173. YGR192C Misfolding degradation (YGR192C_degradation_misfolding_cytoplasm)
   YGR192C_misfolding => YGR192C_subunit  (cytoplasm)

10174. biosynthesis of YGR193C Peptide (YGR193C_translation)
   1766 H2O + 944 ATP + 822 GTP + 9 Ala-tRNA(GCA) + 8 Ala-tRNA(GCC) + 6 Ala-tRNA(GCG) + 13 Ala-tRNA(GCU) + 6 Arg-tRNA(AGA) + Arg-tRNA(CGU) + 13 Asn-tRNA(AAC) + 7 Asn-tRNA(AAU) + 13 Asp-tRNA(GAC) + 16 Asp-tRNA(GAU) + 13 Gln-tRNA(CAA) + 3 Gln-tRNA(CAG) + 21 Glu-tRNA(GAA) + 9 Glu-tRNA(GAG) + 4 Gly-tRNA(GGC) + 3 Gly-tRNA(GGG) + 7 Gly-tRNA(GGU) + His-tRNA(CAC) + 3 His-tRNA(CAU) + 9 Ile-tRNA(AUA) + 2 Ile-tRNA(AUC) + 13 Ile-tRNA(AUU) + 9 Leu-tRNA(CUA) + 3 Leu-tRNA(CUC) + 4 Leu-tRNA(CUG) + 4 Leu-tRNA(CUU) + 15 Leu-tRNA(UUA) + 5 Leu-tRNA(UUG) + 28 Lys-tRNA(AAA) + 17 Lys-tRNA(AAG) + Met1-tRNA(AUG1) + 7 Met2-tRNA(AUG) + 6 Phe-tRNA(UUC) + 10 Phe-tRNA(UUU) + 11 Pro-tRNA(CCA) + 4 Pro-tRNA(CCC) + 7 Pro-tRNA(CCU) + 4 Ser-tRNA(AGC) + 10 Ser-tRNA(UCA) + 7 Ser-tRNA(UCC) + 3 Ser-tRNA(UCG) + 8 Ser-tRNA(UCU) + 11 Thr-tRNA(ACA) + 4 Thr-tRNA(ACC) + 6 Thr-tRNA(ACU) + Trp-tRNA(UGG) + 5 Tyr-tRNA(UAC) + 6 Tyr-tRNA(UAU) + 5 Val-tRNA(GUA) + 3 Val-tRNA(GUC) + 7 Val-tRNA(GUG) + 9 Val-tRNA(GUU) + Arg-tRNA(AGG) + Cys-tRNA(UGC) + Cys-tRNA(UGU) + Gly-tRNA(GGA) + Pro-tRNA(CCG) + 3 Ser-tRNA(AGU) + 2 Thr-tRNA(ACG) => 1766 H+ + 1766 phosphate + 944 ADP + 822 GDP + 28 tRNA(AAA) + 13 tRNA(AAC) + 17 tRNA(AAG) + 7 tRNA(AAU) + 11 tRNA(ACA) + 4 tRNA(ACC) + 6 tRNA(ACU) + 6 tRNA(AGA) + 4 tRNA(AGC) + 9 tRNA(AUA) + 2 tRNA(AUC) + 7 tRNA(AUG) + tRNA(AUG1) + 13 tRNA(AUU) + 13 tRNA(CAA) + tRNA(CAC) + 3 tRNA(CAG) + 3 tRNA(CAU) + 11 tRNA(CCA) + 4 tRNA(CCC) + 7 tRNA(CCU) + tRNA(CGU) + 9 tRNA(CUA) + 3 tRNA(CUC) + 4 tRNA(CUG) + 4 tRNA(CUU) + 21 tRNA(GAA) + 13 tRNA(GAC) + 9 tRNA(GAG) + 16 tRNA(GAU) + 9 tRNA(GCA) + 8 tRNA(GCC) + 6 tRNA(GCG) + 13 tRNA(GCU) + 4 tRNA(GGC) + 3 tRNA(GGG) + 7 tRNA(GGU) + 5 tRNA(GUA) + 3 tRNA(GUC) + 7 tRNA(GUG) + 9 tRNA(GUU) + 5 tRNA(UAC) + 6 tRNA(UAU) + 10 tRNA(UCA) + 7 tRNA(UCC) + 3 tRNA(UCG) + 8 tRNA(UCU) + tRNA(UGG) + 15 tRNA(UUA) + 6 tRNA(UUC) + 5 tRNA(UUG) + 10 tRNA(UUU) + 2 tRNA(ACG) + tRNA(AGG) + 3 tRNA(AGU) + tRNA(CCG) + tRNA(GGA) + tRNA(UGC) + tRNA(UGU) + YGR193C_peptide  (cytoplasm)
   Genes: Ribosome

10175. biosynthesis of YGR194C Peptide (YGR194C_translation)
   2402 H2O + 1200 ATP + 1202 GTP + 9 Ala-tRNA(GCA) + 13 Ala-tRNA(GCC) + Ala-tRNA(GCG) + 10 Ala-tRNA(GCU) + 11 Arg-tRNA(AGA) + Arg-tRNA(CGU) + 14 Asn-tRNA(AAC) + 22 Asn-tRNA(AAU) + 11 Asp-tRNA(GAC) + 23 Asp-tRNA(GAU) + 15 Gln-tRNA(CAA) + 7 Gln-tRNA(CAG) + 28 Glu-tRNA(GAA) + 15 Glu-tRNA(GAG) + 2 Gly-tRNA(GGC) + 8 Gly-tRNA(GGG) + 15 Gly-tRNA(GGU) + 7 His-tRNA(CAC) + 9 His-tRNA(CAU) + 9 Ile-tRNA(AUA) + 8 Ile-tRNA(AUC) + 16 Ile-tRNA(AUU) + 9 Leu-tRNA(CUA) + 4 Leu-tRNA(CUC) + 13 Leu-tRNA(CUG) + 10 Leu-tRNA(CUU) + 17 Leu-tRNA(UUA) + 8 Leu-tRNA(UUG) + 25 Lys-tRNA(AAA) + 21 Lys-tRNA(AAG) + Met1-tRNA(AUG1) + 13 Met2-tRNA(AUG) + 5 Phe-tRNA(UUC) + 19 Phe-tRNA(UUU) + 8 Pro-tRNA(CCA) + 8 Pro-tRNA(CCC) + 5 Pro-tRNA(CCU) + 5 Ser-tRNA(AGC) + 10 Ser-tRNA(UCA) + 8 Ser-tRNA(UCC) + 3 Ser-tRNA(UCG) + 17 Ser-tRNA(UCU) + 12 Thr-tRNA(ACA) + 5 Thr-tRNA(ACC) + 13 Thr-tRNA(ACU) + 7 Trp-tRNA(UGG) + 7 Tyr-tRNA(UAC) + 15 Tyr-tRNA(UAU) + 9 Val-tRNA(GUA) + 8 Val-tRNA(GUC) + 9 Val-tRNA(GUG) + 10 Val-tRNA(GUU) + 9 Arg-tRNA(AGG) + 2 Arg-tRNA(CGC) + 3 Arg-tRNA(CGG) + 4 Cys-tRNA(UGC) + 11 Cys-tRNA(UGU) + Gly-tRNA(GGA) + 4 Pro-tRNA(CCG) + 7 Ser-tRNA(AGU) + Thr-tRNA(ACG) => 2402 H+ + 2402 phosphate + 1200 ADP + 1202 GDP + 25 tRNA(AAA) + 14 tRNA(AAC) + 21 tRNA(AAG) + 22 tRNA(AAU) + 12 tRNA(ACA) + 5 tRNA(ACC) + 13 tRNA(ACU) + 11 tRNA(AGA) + 5 tRNA(AGC) + 9 tRNA(AUA) + 8 tRNA(AUC) + 13 tRNA(AUG) + tRNA(AUG1) + 16 tRNA(AUU) + 15 tRNA(CAA) + 7 tRNA(CAC) + 7 tRNA(CAG) + 9 tRNA(CAU) + 8 tRNA(CCA) + 8 tRNA(CCC) + 5 tRNA(CCU) + tRNA(CGU) + 9 tRNA(CUA) + 4 tRNA(CUC) + 13 tRNA(CUG) + 10 tRNA(CUU) + 28 tRNA(GAA) + 11 tRNA(GAC) + 15 tRNA(GAG) + 23 tRNA(GAU) + 9 tRNA(GCA) + 13 tRNA(GCC) + tRNA(GCG) + 10 tRNA(GCU) + 2 tRNA(GGC) + 8 tRNA(GGG) + 15 tRNA(GGU) + 9 tRNA(GUA) + 8 tRNA(GUC) + 9 tRNA(GUG) + 10 tRNA(GUU) + 7 tRNA(UAC) + 15 tRNA(UAU) + 10 tRNA(UCA) + 8 tRNA(UCC) + 3 tRNA(UCG) + 17 tRNA(UCU) + 7 tRNA(UGG) + 17 tRNA(UUA) + 5 tRNA(UUC) + 8 tRNA(UUG) + 19 tRNA(UUU) + tRNA(ACG) + 9 tRNA(AGG) + 7 tRNA(AGU) + 4 tRNA(CCG) + 2 tRNA(CGC) + 3 tRNA(CGG) + tRNA(GGA) + 4 tRNA(UGC) + 11 tRNA(UGU) + YGR194C_peptide  (cytoplasm)
   Genes: Ribosome

10176. YGR194C folding (YGR194C_folding_cytoplasm)
   YGR194C_peptide => YGR194C_folding  (cytoplasm)

10177. YGR194C Misfolding (YGR194C_misfolding_cytoplasm)
   YGR194C_folding => YGR194C_misfolding  (cytoplasm)

10178. YGR194C refolding (YGR194C_refolding_cytoplasm)
   YGR194C_misfolding => YGR194C_folding  (cytoplasm)

10179. YGR194C complex formation from its foldings (YGR194C_complex_formation_cytoplasm)
   YGR194C_folding => YGR194C_complex  (cytoplasm)

10180. YGR194C complex degradation_cytoplasm (YGR194C_complex_degradation_cytoplasm)
   YGR194C_complex => YGR194C_subunit  (cytoplasm)

10181. degradation of YGR194C Peptide (YGR194C_subunit_degradation)
   780 H2O + 780 ATP + YGR194C_subunit => 780 H+ + 780 phosphate + 43 L-glutamate + 14 L-methionine + 33 L-alanine + 22 L-glutamine + 780 ADP + 34 L-aspartate + 26 L-glycine + 26 L-arginine + 36 L-asparagine + 50 L-serine + 15 L-cysteine + 16 L-histidine + 33 L-isoleucine + 25 L-proline + 31 L-threonine + 7 L-tryptophan + 22 L-tyrosine + 61 L-leucine + 46 L-lysine + 24 L-phenylalanine + 36 L-valine  (cytoplasm)
   Genes: Proteasome

10182. YGR194C Misfolding degradation (YGR194C_degradation_misfolding_cytoplasm)
   YGR194C_misfolding => YGR194C_subunit  (cytoplasm)

10183. biosynthesis of YGR202C Peptide (YGR202C_translation)
   1764 H2O + 914 ATP + 850 GTP + 4 Ala-tRNA(GCA) + 4 Ala-tRNA(GCC) + Ala-tRNA(GCG) + 7 Ala-tRNA(GCU) + 10 Arg-tRNA(AGA) + 6 Arg-tRNA(CGU) + 20 Asn-tRNA(AAC) + 18 Asn-tRNA(AAU) + 16 Asp-tRNA(GAC) + 19 Asp-tRNA(GAU) + 6 Gln-tRNA(CAA) + 11 Gln-tRNA(CAG) + 21 Glu-tRNA(GAA) + 13 Glu-tRNA(GAG) + 4 Gly-tRNA(GGC) + Gly-tRNA(GGG) + 6 Gly-tRNA(GGU) + 5 His-tRNA(CAC) + 2 His-tRNA(CAU) + 4 Ile-tRNA(AUA) + 9 Ile-tRNA(AUC) + 4 Ile-tRNA(AUU) + 8 Leu-tRNA(CUA) + 2 Leu-tRNA(CUC) + 6 Leu-tRNA(CUG) + 4 Leu-tRNA(CUU) + 4 Leu-tRNA(UUA) + 13 Leu-tRNA(UUG) + 21 Lys-tRNA(AAA) + 26 Lys-tRNA(AAG) + Met1-tRNA(AUG1) + 3 Met2-tRNA(AUG) + 10 Phe-tRNA(UUC) + 9 Phe-tRNA(UUU) + 4 Pro-tRNA(CCA) + 7 Pro-tRNA(CCC) + 5 Pro-tRNA(CCU) + 3 Ser-tRNA(AGC) + 9 Ser-tRNA(UCA) + 3 Ser-tRNA(UCC) + 2 Ser-tRNA(UCG) + 6 Ser-tRNA(UCU) + 11 Thr-tRNA(ACA) + 7 Thr-tRNA(ACC) + 8 Thr-tRNA(ACU) + 3 Trp-tRNA(UGG) + 6 Tyr-tRNA(UAC) + 5 Tyr-tRNA(UAU) + Val-tRNA(GUA) + 4 Val-tRNA(GUC) + 4 Val-tRNA(GUG) + 5 Val-tRNA(GUU) + 7 Arg-tRNA(AGG) + 3 Arg-tRNA(CGC) + Arg-tRNA(CGG) + Cys-tRNA(UGC) + 3 Cys-tRNA(UGU) + 2 Gly-tRNA(GGA) + 3 Pro-tRNA(CCG) + 4 Ser-tRNA(AGU) + 8 Thr-tRNA(ACG) + Arg-tRNA(CGA) => 1764 H+ + 1764 phosphate + 914 ADP + 850 GDP + 21 tRNA(AAA) + 20 tRNA(AAC) + 26 tRNA(AAG) + 18 tRNA(AAU) + 11 tRNA(ACA) + 7 tRNA(ACC) + 8 tRNA(ACU) + 10 tRNA(AGA) + 3 tRNA(AGC) + 4 tRNA(AUA) + 9 tRNA(AUC) + 3 tRNA(AUG) + tRNA(AUG1) + 4 tRNA(AUU) + 6 tRNA(CAA) + 5 tRNA(CAC) + 11 tRNA(CAG) + 2 tRNA(CAU) + 4 tRNA(CCA) + 7 tRNA(CCC) + 5 tRNA(CCU) + 6 tRNA(CGU) + 8 tRNA(CUA) + 2 tRNA(CUC) + 6 tRNA(CUG) + 4 tRNA(CUU) + 21 tRNA(GAA) + 16 tRNA(GAC) + 13 tRNA(GAG) + 19 tRNA(GAU) + 4 tRNA(GCA) + 4 tRNA(GCC) + tRNA(GCG) + 7 tRNA(GCU) + 4 tRNA(GGC) + tRNA(GGG) + 6 tRNA(GGU) + tRNA(GUA) + 4 tRNA(GUC) + 4 tRNA(GUG) + 5 tRNA(GUU) + 6 tRNA(UAC) + 5 tRNA(UAU) + 9 tRNA(UCA) + 3 tRNA(UCC) + 2 tRNA(UCG) + 6 tRNA(UCU) + 3 tRNA(UGG) + 4 tRNA(UUA) + 10 tRNA(UUC) + 13 tRNA(UUG) + 9 tRNA(UUU) + 8 tRNA(ACG) + 7 tRNA(AGG) + 4 tRNA(AGU) + 3 tRNA(CCG) + 3 tRNA(CGC) + tRNA(CGG) + 2 tRNA(GGA) + tRNA(UGC) + 3 tRNA(UGU) + tRNA(CGA) + YGR202C_peptide  (cytoplasm)
   Genes: Ribosome

10184. YGR202C folding (YGR202C_folding_cytoplasm)
   YGR202C_peptide => YGR202C_folding  (cytoplasm)

10185. YGR202C Misfolding (YGR202C_misfolding_cytoplasm)
   YGR202C_folding => YGR202C_misfolding  (cytoplasm)

10186. YGR202C refolding (YGR202C_refolding_cytoplasm)
   YGR202C_misfolding => YGR202C_folding  (cytoplasm)

10187. YGR202C complex formation from its foldings (YGR202C_complex_formation_cytoplasm)
   YGR202C_folding => YGR202C_complex  (cytoplasm)

10188. YGR202C complex degradation_cytoplasm (YGR202C_complex_degradation_cytoplasm)
   YGR202C_complex => YGR202C_subunit  (cytoplasm)

10189. degradation of YGR202C Peptide (YGR202C_subunit_degradation)
   551 H2O + 551 ATP + YGR202C_subunit => 551 H+ + 551 phosphate + 34 L-glutamate + 4 L-methionine + 16 L-alanine + 17 L-glutamine + 551 ADP + 35 L-aspartate + 13 L-glycine + 28 L-arginine + 38 L-asparagine + 27 L-serine + 4 L-cysteine + 7 L-histidine + 17 L-isoleucine + 19 L-proline + 34 L-threonine + 3 L-tryptophan + 11 L-tyrosine + 37 L-leucine + 47 L-lysine + 19 L-phenylalanine + 14 L-valine  (cytoplasm)
   Genes: Proteasome

10190. YGR202C Misfolding degradation (YGR202C_degradation_misfolding_cytoplasm)
   YGR202C_misfolding => YGR202C_subunit  (cytoplasm)

10191. biosynthesis of YGR204W Peptide (YGR204W_translation)
   3837 H2O + 1943 ATP + 1894 GTP + 18 Ala-tRNA(GCA) + 30 Ala-tRNA(GCC) + 4 Ala-tRNA(GCG) + 39 Ala-tRNA(GCU) + 25 Arg-tRNA(AGA) + 5 Arg-tRNA(CGU) + 32 Asn-tRNA(AAC) + 11 Asn-tRNA(AAU) + 32 Asp-tRNA(GAC) + 20 Asp-tRNA(GAU) + 27 Gln-tRNA(CAA) + 8 Gln-tRNA(CAG) + 39 Glu-tRNA(GAA) + 16 Glu-tRNA(GAG) + 14 Gly-tRNA(GGC) + 6 Gly-tRNA(GGG) + 49 Gly-tRNA(GGU) + 10 His-tRNA(CAC) + 12 His-tRNA(CAU) + 3 Ile-tRNA(AUA) + 36 Ile-tRNA(AUC) + 33 Ile-tRNA(AUU) + 10 Leu-tRNA(CUA) + 8 Leu-tRNA(CUG) + 9 Leu-tRNA(CUU) + 16 Leu-tRNA(UUA) + 34 Leu-tRNA(UUG) + 24 Lys-tRNA(AAA) + 35 Lys-tRNA(AAG) + Met1-tRNA(AUG1) + 18 Met2-tRNA(AUG) + 21 Phe-tRNA(UUC) + 11 Phe-tRNA(UUU) + 20 Pro-tRNA(CCA) + 15 Pro-tRNA(CCC) + 18 Pro-tRNA(CCU) + 2 Ser-tRNA(AGC) + 4 Ser-tRNA(UCA) + 20 Ser-tRNA(UCC) + 2 Ser-tRNA(UCG) + 16 Ser-tRNA(UCU) + 12 Thr-tRNA(ACA) + 21 Thr-tRNA(ACC) + 26 Thr-tRNA(ACU) + 2 Trp-tRNA(UGG) + 16 Tyr-tRNA(UAC) + 5 Tyr-tRNA(UAU) + 6 Val-tRNA(GUA) + 23 Val-tRNA(GUC) + 21 Val-tRNA(GUG) + 26 Val-tRNA(GUU) + 5 Arg-tRNA(AGG) + 5 Arg-tRNA(CGC) + Arg-tRNA(CGG) + 3 Cys-tRNA(UGC) + 4 Cys-tRNA(UGU) + 10 Gly-tRNA(GGA) + Pro-tRNA(CCG) + Ser-tRNA(AGU) + 5 Thr-tRNA(ACG) => 3837 H+ + 3837 phosphate + 1943 ADP + 1894 GDP + 24 tRNA(AAA) + 32 tRNA(AAC) + 35 tRNA(AAG) + 11 tRNA(AAU) + 12 tRNA(ACA) + 21 tRNA(ACC) + 26 tRNA(ACU) + 25 tRNA(AGA) + 2 tRNA(AGC) + 3 tRNA(AUA) + 36 tRNA(AUC) + 18 tRNA(AUG) + tRNA(AUG1) + 33 tRNA(AUU) + 27 tRNA(CAA) + 10 tRNA(CAC) + 8 tRNA(CAG) + 12 tRNA(CAU) + 20 tRNA(CCA) + 15 tRNA(CCC) + 18 tRNA(CCU) + 5 tRNA(CGU) + 10 tRNA(CUA) + 8 tRNA(CUG) + 9 tRNA(CUU) + 39 tRNA(GAA) + 32 tRNA(GAC) + 16 tRNA(GAG) + 20 tRNA(GAU) + 18 tRNA(GCA) + 30 tRNA(GCC) + 4 tRNA(GCG) + 39 tRNA(GCU) + 14 tRNA(GGC) + 6 tRNA(GGG) + 49 tRNA(GGU) + 6 tRNA(GUA) + 23 tRNA(GUC) + 21 tRNA(GUG) + 26 tRNA(GUU) + 16 tRNA(UAC) + 5 tRNA(UAU) + 4 tRNA(UCA) + 20 tRNA(UCC) + 2 tRNA(UCG) + 16 tRNA(UCU) + 2 tRNA(UGG) + 16 tRNA(UUA) + 21 tRNA(UUC) + 34 tRNA(UUG) + 11 tRNA(UUU) + 5 tRNA(ACG) + 5 tRNA(AGG) + tRNA(AGU) + tRNA(CCG) + 5 tRNA(CGC) + tRNA(CGG) + 10 tRNA(GGA) + 3 tRNA(UGC) + 4 tRNA(UGU) + YGR204W_peptide  (cytoplasm)
   Genes: Ribosome

10192. YGR204W folding (YGR204W_folding_cytoplasm)
   YGR204W_peptide => YGR204W_folding  (cytoplasm)

10193. YGR204W Misfolding (YGR204W_misfolding_cytoplasm)
   YGR204W_folding => YGR204W_misfolding  (cytoplasm)

10194. YGR204W refolding (YGR204W_refolding_cytoplasm)
   YGR204W_misfolding => YGR204W_folding  (cytoplasm)

10195. YGR204W complex formation from its foldings (YGR204W_complex_formation_cytoplasm)
   2 YGR204W_folding => YGR204W_complex  (cytoplasm)

10196. YGR204W complex degradation_cytoplasm (YGR204W_complex_degradation_cytoplasm)
   YGR204W_complex => 2 YGR204W_subunit  (cytoplasm)

10197. degradation of YGR204W Peptide (YGR204W_subunit_degradation)
   1229 H2O + 1229 ATP + YGR204W_subunit => 1229 H+ + 1229 phosphate + 55 L-glutamate + 19 L-methionine + 91 L-alanine + 35 L-glutamine + 1229 ADP + 52 L-aspartate + 79 L-glycine + 41 L-arginine + 43 L-asparagine + 45 L-serine + 7 L-cysteine + 22 L-histidine + 72 L-isoleucine + 54 L-proline + 64 L-threonine + 2 L-tryptophan + 21 L-tyrosine + 77 L-leucine + 59 L-lysine + 32 L-phenylalanine + 76 L-valine  (cytoplasm)
   Genes: Proteasome

10198. YGR204W Misfolding degradation (YGR204W_degradation_misfolding_cytoplasm)
   YGR204W_misfolding => YGR204W_subunit  (cytoplasm)